Cardiolipin Biosynthesis CL(i-13:0/i-22:0/i-20:0/i-21:0) (SMP0060445, PW061395)

Organism: Homo sapiens
Category: Metabolite Pathway / Disease

Description
Cardiolipin (CL) is an important component of the inner mitochondrial membrane where it constitutes about 20% of the total lipid composition. It is essential for the optimal function of numerous enzymes that are involved in mitochondrial energy metabolism. (Wikipedia) Cardiolipin biosynthesis occurs mainly in the mitochondria, but there also exists an alternative synthesis route for CDP-diacylglycerol that takes place in the endoplasmic reticulum. This second route may supplement this pathway. All membrane-localized enzymes are coloured dark green in the image. First, dihydroxyacetone phosphate (or glycerone phosphate) from glycolysis is used by the cytosolic enzyme glycerol-3-phosphate dehydrogenase [NAD(+)] to synthesize sn-glycerol 3-phosphate. Second, the mitochondrial outer membrane enzyme glycerol-3-phosphate acyltransferase esterifies an acyl-group to the sn-1 position of sn-glycerol 3-phosphate to form 1-acyl-sn-glycerol 3-phosphate (lysophosphatidic acid or LPA). Third, the enzyme 1-acyl-sn-glycerol-3-phosphate acyltransferase converts LPA into phosphatidic acid (PA or 1,2-diacyl-sn-glycerol 3-phosphate) by esterifying an acyl-group to the sn-2 position of the glycerol backbone. PA is then transferred to the inner mitochondrial membrane to continue cardiolipin synthesis. Fourth, magnesium-dependent phosphatidate cytidylyltransferase catalyzes the conversion of PA into CDP-diacylglycerol. Fifth, CDP-diacylglycerol--glycerol-3-phosphate 3-phosphatidyltransferase synthesizes phosphatidylglycerophosphate (PGP). Sixth, phosphatidylglycerophosphatase and protein-tyrosine phosphatase dephosphorylates PGP to form phosphatidylglycerol (PG). Last, cardiolipin synthase catalyzes the synthesis of cardiolipin by transferring a phosphatidyl group from a second CDP-diacylglycerol to PG. It requires a divalent metal cation cofactor. Newly synthesized cardiolipins undergo remodeling, a process carried out by the enzyme tafazzin. A mutated tafazzin gene disrupts this post-synthetic remodeling and causes Barth syndrome (BTHS), an X-linked human disease (PMID: 16973164). BTHS patients seem to lack acyl specificity and consequently, many potential cardiolipin species can exist (PMID: 16226238).

Reactions and transport
1. NADH + Dihydroxyacetone phosphate + Hydrogen Ion => NAD + Glycerol 3-phosphate; enzyme: Glycerol-3-phosphate dehydrogenase [NAD(+)], cytoplasmic (GPD1)
2. Isotridecanoyl-CoA + Glycerol 3-phosphate => Coenzyme A + LPA(i-13:0/0:0); enzyme: Glycerol-3-phosphate acyltransferase 1, mitochondrial (GPAM)
3. LPA(i-13:0/0:0) + Isodocosanoyl-CoA => Coenzyme A + PA(i-13:0/i-22:0); enzyme: 1-acyl-sn-glycerol-3-phosphate acyltransferase epsilon (AGPAT5)
4. Cytidine triphosphate + PA(i-13:0/i-22:0) => CDP-DG(i-13:0/i-22:0) + Pyrophosphate; enzyme: Phosphatidate cytidylyltransferase 2 (CDS2); EC 2.7.7.41
5. CDP-DG(i-13:0/i-22:0) + Glycerol 3-phosphate => Cytidine monophosphate + PGP(i-13:0/i-22:0); enzyme: CDP-diacylglycerol--glycerol-3-phosphate 3-phosphatidyltransferase, mitochondrial (PGS1); EC 2.7.8.5
6. Water + PGP(i-13:0/i-22:0) => PG(i-13:0/i-22:0) + Phosphate; enzyme: Phosphatidylglycerophosphatase and protein-tyrosine phosphatase 1 (PTPMT1)
7. CDP-DG(i-20:0/i-21:0) + PG(i-13:0/i-22:0) => Cytidine monophosphate + CL(i-13:0/i-22:0/i-20:0/i-21:0); enzyme: Cardiolipin synthase (CRLS1)

Linked pathways
Glycolysis via Dihydroxyacetone phosphate

Proteins
Phosphatidate cytidylyltransferase 2 (CDS2, O95674); Cardiolipin synthase (CRLS1, Q9UJA2); CDP-diacylglycerol--glycerol-3-phosphate 3-phosphatidyltransferase, mitochondrial (PGS1, Q32NB8); Glycerol-3-phosphate acyltransferase 1, mitochondrial (GPAM, Q9HCL2); Glycerol-3-phosphate dehydrogenase [NAD(+)], cytoplasmic (GPD1, P21695); Phosphatidylglycerophosphatase and protein-tyrosine phosphatase 1 (PTPMT1, Q8WUK0); 1-acyl-sn-glycerol-3-phosphate acyltransferase epsilon (AGPAT5, Q9NUQ2)

Metabolites
CDP-DG(i-13:0/i-22:0); CDP-DG(i-20:0/i-21:0); CL(i-13:0/i-22:0/i-20:0/i-21:0); Coenzyme A; Cytidine monophosphate; Cytidine triphosphate; Dihydroxyacetone phosphate; Glycerol 3-phosphate; Hydrogen Ion; Isodocosanoyl-CoA; Isotridecanoyl-CoA; LPA(i-13:0/0:0); NAD; NADH; PA(i-13:0/i-22:0); PG(i-13:0/i-22:0); PGP(i-13:0/i-22:0); Phosphate; Pyrophosphate; Water

References
PMID 16678169, PMID 21173190, PMID 22409430, PMID 18238778, PMID 16460752, PMID 24549054, PMID 7772607, PMID 14702039, PMID 17974005